One subsystem of Gut microbiome atlas model msp_1300c, a genome-scale metabolic model of Christensenella minuta (metagenomic species pangenome msp_1300c): 3 reactions.
The model file names no subsystems; reactions are grouped by the subsystem or pathway that their identifiers have in BiGG, VMH, KEGG or MetaCyc, so a group may be only a fragment of its pathway.

1. alcophosphamide:NAD+ oxidoreductase, EC 1.1.1.1
   NADH + H+ + Aldophosphamide <-> NAD + Alcophosphamide  (cytosol)

2. 2-phenyl-1,3-propanediol monocarbamate:NAD+ oxidoreductase, EC 1.1.1.1
   NADH + H+ + 3-Carbamoyl-2-phenylpropionaldehyde -> NAD + 2-Phenyl-1,3-propanediol monocarbamate  (cytosol)

3. 4-hydroxy-5-phenyltetrahydro-1,3-oxazin-2-one:NAD+ oxidoreductase, EC 1.1.1.1
   NADH + H+ + 5-Phenyl-1,3-oxazinane-2,4-dione -> NAD + 4-Hydroxy-5-phenyltetrahydro-1,3-oxazin-2-one  (cytosol)

Subsystem: Drug metabolism - cytochrome P450